RNA polymerase - Labrenzia sp. PHM005
KEGG pathway labp03020
Organism: Labrenzia sp. PHM005 (Prokaryotes > Bacteria > Alphaproteobacteria > Labrenzia)
Derived from the reference map by orthology, which does not show that the pathway is active here.
Class: Genetic Information Processing > Transcription

[Genes]
* rpoB (FJ695_14985): DNA-directed RNA polymerase subunit beta [K03043; EC 2.7.7.6]
* rpoC (FJ695_14990): DNA-directed RNA polymerase subunit beta' [K03046; EC 2.7.7.6]
* FJ695_15145: DNA-directed RNA polymerase subunit alpha [K03040; EC 2.7.7.6]
* FJ695_21455: DNA-directed RNA polymerase subunit omega [K03060; EC 2.7.7.6]
